One subsystem of Sphingomonas_sp__Leaf34_SEED_model (roschlec/phdproject), a genome-scale metabolic model of Sphingomonas sp. Leaf34: 3 reactions and 7 genes.
The model file names no subsystems; reactions are grouped by the subsystem or pathway that their identifiers have in BiGG, VMH, KEGG or MetaCyc, so a group may be only a fragment of its pathway.

1. ATP:glycerol 3-phosphotransferase, EC 2.7.1.30
   ATP + Glycerol <=> ADP + H+ + Glycerol-3-phosphate  (cytosol_0)
   Genes: fig|1736216.4.peg.1196

2. Glycerol:NAD+ oxidoreductase, EC 1.1.1.-, 1.1.1.1, 1.1.1.21
   NAD + Glycerol <=> NADH + H+ + D-Glyceraldehyde  (cytosol_0)
   Genes: fig|1736216.4.peg.1234 or fig|1736216.4.peg.2194 or fig|1736216.4.peg.2928 or fig|1736216.4.peg.1737

3. D-Glyceraldehyde:NAD+ oxidoreductase, EC 1.2.1.3
   H2O + NAD + D-Glyceraldehyde => NADH + 2 H+ + Glycerate  (cytosol_0)
   Genes: fig|1736216.4.peg.2365 or fig|1736216.4.peg.2344

Subsystem: Glycerolipid metabolism